Histidine metabolism in Propionibacterium acnes 6609
Subsystem of Path2Models BMID000000142057, a genome-scale metabolic model of Propionibacterium acnes 6609. It holds 14 reactions and 16 genes.
The model assigns no subsystems; reactions are grouped by the KEGG pathway of their KEGG reaction, so a group may be only a fragment of its pathway. Arrows are two-way because the pipeline did not curate directions.

- H(+) + H2O + 4-Imidazolone-5-propanoate <=> H(+) + N-formimidoyl-L-glutamate(1-) in the intracellular. 4-imidazolone-5-propanoate amidohydrolase (EC 3.5.2.7), encoded by TIB1ST10_11025.
- H(+) + 4-Imidazolone-5-propanoate <=> H(+) + H2O + trans-urocanate in the intracellular. 4,5-Dihydro-4-oxo-5-imidazolepropanoate hydro-lyase (EC 4.2.1.49), encoded by TIB1ST10_11005 or TIB1ST10_11010.
- NH4(+) + trans-urocanate <=> L-histidine zwitterion in the intracellular. L-histidine ammonia-lyase (urocanate-forming) (EC 4.3.1.3), encoded by TIB1ST10_11035.
- H2O + L-histidinal + NAD(+) <=> 2 H(+) + NADH(2-) + L-histidine zwitterion in the intracellular. L-histidinal:NAD+ oxidoreductase (EC 1.1.1.23), encoded by TIB1ST10_05915.
- H(+) + NADH(2-) + L-histidinal <=> L-histidinol(1+) + NAD(+) in the intracellular. L-Histidinol:NAD+ oxidoreductase (EC 1.1.1.23), encoded by TIB1ST10_05915.
- L-histidinol(1+) + phosphate <=> L-histidinol phosphate(1-) + H2O in the intracellular. L-Histidinol-phosphate phosphohydrolase (EC 3.1.3.15), encoded by TIB1ST10_06515.
- 3-(imidazol-4-yl)-2-oxopropyl phosphate(2-) + L-glutamate <=> L-histidinol phosphate(1-) + 2-oxoglutarate in the intracellular. 5-Amino-2-oxopentanoate:2-oxoglutarate aminotransferase (EC 2.6.1.9), encoded by TIB1ST10_00165 or TIB1ST10_05920.
- H2O + N(tele)-methylhistaminium + dioxygen <=> NH4(+) + hydrogen peroxide + 1-methylimidazole-4-acetaldehyde in the intracellular. N-Methylhistamine:oxygen oxidoreductase (deaminating) (copper-containing) (EC 1.4.3.4), encoded by TIB1ST10_01305.
- ATP + 5-phosphoribosyl diphosphate <=> diphosphate(3-) + 1-(5-phospho-D-ribosyl)-ATP in the intracellular. 1-(5-phospho-D-ribosyl)-ATP:diphosphate phospho-alpha-D-ribosyl-transferase (EC 2.4.2.17), encoded by TIB1ST10_07285.
- H(+) + diphosphate(3-) + 1-(5-phosphoribosyl)-5'-AMP <=> 1-(5-phospho-D-ribosyl)-ATP + H2O in the intracellular. Phosphoribosyl-ATP pyrophosphohydrolase (EC 3.6.1.31), encoded by TIB1ST10_07290.
- 3-(imidazol-4-yl)-2-oxopropyl phosphate(2-) + H2O <=> D-erythro-1-(imidazol-4-yl)glycerol 3-phosphate(2-) in the intracellular. D-erythro-1-(Imidazol-4-yl)glycerol 3-phosphate hydro-lyase (EC 4.2.1.19), encoded by TIB1ST10_05925.
- H(+) + D-erythro-1-(imidazol-4-yl)glycerol 3-phosphate(2-) + 5-amino-1-(5-phospho-D-ribosyl)imidazole-4-carboxamide(2-) + L-glutamate <=> 5-[(5-phospho-1-deoxy-D-ribulos-1-ylimino)methylamino]-1-(5-phospho-D-ribosyl)imidazole-4-carboxamide + L-glutamine zwitterion in the intracellular. R04558 (EC 2.4.2.-, 4.1.3.-), encoded by TIB1ST10_07085 or TIB1ST10_05930.
- 1-(5-phospho-D-ribosyl)-5-[(5-phospho-D-ribosylamino)methylideneamino]imidazole-4-carboxamide(4-) <=> 5-[(5-phospho-1-deoxy-D-ribulos-1-ylimino)methylamino]-1-(5-phospho-D-ribosyl)imidazole-4-carboxamide in the intracellular. N-(5'-Phospho-D-ribosylformimino)-5-amino-1- (5''-phospho-D-ribosyl)-4-imidazolecarboxamide ketol-isomerase (EC 5.3.1.16), encoded by TIB1ST10_05935.
- 1-(5-phospho-D-ribosyl)-5-[(5-phospho-D-ribosylamino)methylideneamino]imidazole-4-carboxamide(4-) <=> 1-(5-phosphoribosyl)-5'-AMP + H2O in the intracellular. 1-(5-phospho-D-ribosyl)-AMP 1,6-hydrolase (EC 3.5.4.19), encoded by TIB1ST10_05780.

Genes: TIB1ST10_11025, TIB1ST10_11005, TIB1ST10_11010, TIB1ST10_11035, TIB1ST10_01305, TIB1ST10_07285, TIB1ST10_05915, TIB1ST10_06515, TIB1ST10_00165, TIB1ST10_05920, TIB1ST10_05925, TIB1ST10_05935, TIB1ST10_05780, TIB1ST10_07290, TIB1ST10_07085, TIB1ST10_05930